One subsystem of AGORA2 Staphylococcus aureus M1167, a genome-scale metabolic model of Staphylococcus aureus M1167, version 2.01: 10 reactions and 8 genes.

- ATP + NAD+ -> ADP + H+ + NADP+ in the cytosol. NAD Kinase (EC 2.7.1.23), encoded by U5W_RS08475.
- dTTP + NAD+ -> dTDP + H+ + NADP+ in the cytosol. NAD kinase (dTTP) (EC 2.7.1.23), encoded by U5W_RS08475.
- phosphate + N-Ribosylnicotinamide <-> H+ + Nicotinamide + alpha-D-Ribose 1-phosphate in the cytosol. Purine-Nucleoside Phosphorylase (EC 2.4.2.-, 2.4.2.1), encoded by U5W_RS04485 or U5W_RS14455.
- H2O + Nicotinamide -> Nicotinate + Ammonium in the cytosol. nicotinamidase (EC 3.5.1.19), encoded by U5W_RS13175.
- H+ + Nicotinate + 5-Phospho-alpha-D-ribose 1-diphosphate -> Nicotinate D-ribonucleotide + Diphosphate in the cytosol. NAPRTase (EC 2.4.2.11), encoded by U5W_RS13150.
- ATP + H+ + Nicotinate D-ribonucleotide -> Deamino-NAD+ + Diphosphate in the cytosol. Nicotinate-Nucleotide Adenylyltransferase (EC 2.7.7.1, 2.7.7.18), encoded by 1158471.3.1464_4.peg.
- ATP + Deamino-NAD+ + Ammonium -> AMP + H+ + NAD+ + Diphosphate in the cytosol. NAD synthase (nh3) (EC 6.3.1.5, 6.3.5.1), encoded by 1158471.3.1791.peg.
- 5,6-Dimethylbenzimidazole + Nicotinate D-ribonucleotide -> N1-(5-Phospho-alpha-D-ribosyl)-5,6-dimethylbenzimidazole + H+ + Nicotinate in the cytosol. Nicotinate-nucleotide dimethylbenzimidazole phosphoribosyltransferase (EC 2.4.2.21), no gene assigned.
- H+ + Nicotinate + alpha-D-Ribose 1-phosphate <-> Nicotinate D-ribonucleoside + phosphate in the cytosol. nucleotide phosphatase (EC 2.4.2.1), encoded by U5W_RS04485 or U5W_RS14455.
- H2O + Nicotinate D-ribonucleotide -> Nicotinate D-ribonucleoside + phosphate in the cytosol. Nicotinate D-Ribonucleotide Phosphohydrolase (EC 3.1.3.-, 3.1.3.5), encoded by U5W_RS17390.

Genes: U5W_RS08475, 1158471.3.1791.peg, U5W_RS13150, U5W_RS13175, 1158471.3.1464_4.peg, U5W_RS04485, U5W_RS14455, U5W_RS17390

Subsystem: NAD metabolism